Transport, extracellular in Homo sapiens (part 3 of 8)
Subsystem of Puniya2021 - Naive CD4+ T cell metabolic model (tkn-tub/bioelectrodynamics), a genome-scale metabolic model of Homo sapiens. It holds 1163 reactions and 103 genes.

- Cis,Cis-11,14-Eicosadienoic Acid [cytoplasm] ⇌ Cis,Cis-11,14-Eicosadienoic Acid [extracellular]. Transport of Cis, Cis-11, 14-Eicosadienoyl Coenzyme A, Diffusion, no gene assigned. no evidence for such reaction,diffusion is assumed.
- 15-Deoxy-Prostaglandin J2 [cytoplasm] + ATP [cytoplasm] + H2O [cytoplasm] → 15-Deoxy-Prostaglandin J2 [extracellular] + ADP [cytoplasm] + H+ [cytoplasm] + Orthophosphate [cytoplasm]. Transport (ATP-Dependent) into Extracellular Space, encoded by ABCC4 or ABCC1.
- 5-S-Glutathionyl-Dopamine [cytoplasm] + ATP [cytoplasm] + H2O [cytoplasm] → 5-S-Glutathionyl-Dopamine [extracellular] + ADP [cytoplasm] + H+ [cytoplasm] + Orthophosphate [cytoplasm]. Transport of 5-S-Glutathionyl-Dopamine (EC 3.6.3.44), encoded by RALBP1 or ABCC1. Comound was found in CSF, so it needs to be secreted. Gsh conjugate is transported out the cells and hydrolyzed by ggt and dipeptidases to the corresponding cys-dopamine. RLIP76 (10928) can catalyze transport of glutathione conjugates. RLIP76 is a multifunctional protein important for utilizing the energy currency adenosine triphosphate to transport various chemical materials outside
- 5-S-Glutathionyl-L-Dopa [cytoplasm] + ATP [cytoplasm] + H2O [cytoplasm] → 5-S-Glutathionyl-L-Dopa [extracellular] + ADP [cytoplasm] + H+ [cytoplasm] + Orthophosphate [cytoplasm]. Transport of 5-S-Glutathionyl-L-Dopa (EC 3.6.3.44), encoded by RALBP1 or ABCC1. PMID 9164836. Compound was found in CSF, so it needs to be secreted. RLIP76 (10928) and MRP1 (4363) are known by being capable to transport glutathione conjugates.
- 21-Hydroxyallopregnanolone [cytoplasm] + ATP [cytoplasm] + H2O [cytoplasm] → 21-Hydroxyallopregnanolone [extracellular] + ADP [cytoplasm] + H+ [cytoplasm] + Orthophosphate [cytoplasm]. Transport of 21-Hydroxyallopregnanolone, Extracellular, encoded by ABCB1. PMID 15290871. Our studies indicate that several sex-steroid hormones are substrates for P-gp-mediated transport and are also able to induce P-gp expression at both the protein and mRNA level in vitro. Stimulation of P-gp ATPase catalytic activity by steroid hormones was also observed, suggesting physical interactions and identifying a need for further investigations to understand the in vivo effects of endogenous and synthetic steroid hormones on the expression and function of P-gp.
- 1,2-Dehydrosalsolinol [cytoplasm] ⇌ 1,2-Dehydrosalsolinol [extracellular]. Transport of 6, 7-Dihydroxy-1, 2, 3, 4-Tetrahydroisoquinoline, no gene assigned. PMID 8420138. It is found in urine so it should be transported
- Peroxynitrite [cytoplasm] ⇌ Peroxynitrite [extracellular]. Peroxynitrite Diffusion, Cytosol, no gene assigned. PMID 19267456. Small molecule allows diffusion
- 15R-Hydroxy-5Z,8Z,11Z,13E,17Z-Eicosapentaenoic Acid [cytoplasm] + ATP [cytoplasm] + H2O [cytoplasm] → 15R-Hydroxy-5Z,8Z,11Z,13E,17Z-Eicosapentaenoic Acid [extracellular] + ADP [cytoplasm] + H+ [cytoplasm] + Orthophosphate [cytoplasm]. Transport of 15(R)-HEPE, Extracellular Space, Active Transport (EC 3.1.2.2), no gene assigned. Energy required for efflux of long chain fatty acids. We surmised that E. coli already possesses the ability to secrete FFA via native drug efflux pumps or other transport machinery and sought to identify the genes responsible in this study such that they could be overexpressed to allow improved production of FFA.
- Leukotriene B5 [cytoplasm] + ATP [cytoplasm] + H2O [cytoplasm] → Leukotriene B5 [extracellular] + ADP [cytoplasm] + H+ [cytoplasm] + Orthophosphate [cytoplasm]. Transport of Leukotriene B5, Active Transport, no gene assigned. PMID 7966417. The transport of leukotriene C4 (LTC4) in membrane vesicles prepared from KCP-4 cells was facilitated by an ATP-dependent pump that appeared very similar to the GS-X pump. Transport mechanism similar to LTC4 is assumed.
- (+-)-5-Hydroxy-6E,8Z,11Z,14Z,17Z-Eicosapentaenoic Acid [cytoplasm] + ATP [cytoplasm] + H2O [cytoplasm] → (+-)-5-Hydroxy-6E,8Z,11Z,14Z,17Z-Eicosapentaenoic Acid [extracellular] + ADP [cytoplasm] + H+ [cytoplasm] + Orthophosphate [cytoplasm]. Transport (ATP-Dependent) into Extracellular Space, encoded by ABCC4 or ABCC1.
- 5,15-Dihydroxyeicosatetraenoic Acid [cytoplasm] + ATP [cytoplasm] + H2O [cytoplasm] → 5,15-Dihydroxyeicosatetraenoic Acid [extracellular] + ADP [cytoplasm] + H+ [cytoplasm] + Orthophosphate [cytoplasm]. Transport (ATP-Dependent) into Extracellular Space (EC 3.6.3.44), encoded by ABCC4 or ABCC1.
- H2O + Cholesterol Ester → R Total + Cholesterol + H+ in the extracellular. Hydrolysis of Cholesterol Ester by Cholesterol Esterase (EC 3.1.1.13), encoded by LIPA.
- R Total [extracellular] ⇌ R Total [cytoplasm]. Rtotal Transport, no gene assigned. PMID 14598172.
- Cholesterol [extracellular] ⇌ Cholesterol [cytoplasm]. Vesicular Transport, no gene assigned.
- ATP [cytoplasm] + Cholesterol [cytoplasm] + H2O [cytoplasm] → ADP [cytoplasm] + Cholesterol [extracellular] + H+ [cytoplasm] + Orthophosphate [cytoplasm]. Cholesterol Efflux (ATP Depedent), encoded by ABCA1 or (ABCG5 and ABCG8).
- Choline Phosphate [extracellular] ⇌ Choline Phosphate [cytoplasm]. Transport of Choline Phosphate, no gene assigned.
- Cholesterol Sulfate [cytoplasm] → Cholesterol Sulfate [extracellular]. Transport of Cholesterol Sulfate, Extracellular Space, within Lipoproteins, no gene assigned. PMID 10998465. Lipids, retinyl palmitate, squalene and non-cholesterol sterols were measured at baseline and after 3, 4, 6, 9, 12 and 24 h postprandially in plasma, chylomicron, VLDL and VLDL bottom and, in six randomly chosen subjects, also in IDL, LDL and HDL. In the fasting samples, squalene was mainly transported in LDL and HDL, whereas in squalene-supplemented postprandium most of squalene was carried in the triglyceride-rich lipoproteins. Postprandial squalene and retinyl palmitate curves closely resembled each other. After the squalene-enriched dietary fat load, squalene was significantly increased co
- CO2 [extracellular] ⇌ CO2 [cytoplasm]. CO2 Transporter via Diffusion, no gene assigned. tv renamed from CO2TPr to CO2t NCD
- Ubiquinone-10 [extracellular] ⇌ Ubiquinone-10 [cytoplasm]. Transport of Q10, no gene assigned.
- Core 5 [Golgi] → Core 5 [extracellular]. Core5 (Mucin O-Glycan) Export, no gene assigned. Systematic prediction of health-relevant human-microbial co-metabolism through a computational framework
- Core 5 [cytoplasm] ⇌ Core 5 [extracellular]. HMR 9660, no gene assigned.
- Core 7 [Golgi] → Core 7 [extracellular]. Core7 (Mucin O-Glycan) Export, no gene assigned. Systematic prediction of health-relevant human-microbial co-metabolism through a computational framework
- Core 7 [cytoplasm] ⇌ Core 7 [extracellular]. HMR 9661, no gene assigned.
- Core 8 [Golgi] → Core 8 [extracellular]. Core8 (Mucin O-Glycan) Export, no gene assigned. Systematic prediction of health-relevant human-microbial co-metabolism through a computational framework
- Core 8 [cytoplasm] ⇌ Core 8 [extracellular]. HMR 9662, no gene assigned.
- Carbon Monoxide [cytoplasm] ⇌ Carbon Monoxide [extracellular]. Transporter of Carbon Monoxide via Diffusion, no gene assigned.
- Ceramide 1-Phosphate [cytoplasm] ⇌ Ceramide 1-Phosphate [extracellular]. Crmp Hs Transport, no gene assigned. PMID 15585321.
- L-Carnitine [extracellular] ⇌ L-Carnitine [cytoplasm]. L-Carnitine Reversible Transport, encoded by SLC22A5.
- L-Carnitine [extracellular] + Hexadecenoate (N-C16:1) [cytoplasm] ⇌ L-Carnitine [cytoplasm] + Hexadecenoate (N-C16:1) [extracellular]. Transport of Hexadecenoate (N-C16:1) via Carnitine Antiport, no gene assigned. taken from adipocyte model
- Creatinine [extracellular] ⇌ Creatinine [cytoplasm]. Transport of Creatinine, no gene assigned.
- D-3-Amino-Isobutanoate [cytoplasm] → D-3-Amino-Isobutanoate [extracellular]. D-3-Amino-Isobutyrate Transport, no gene assigned.
- H+ [extracellular] + (R)-Lactate [extracellular] ⇌ H+ [cytoplasm] + (R)-Lactate [cytoplasm]. D-Lactate Transport via Proton Symport, encoded by SLC16A7 or SLC16A8 or SLC16A1 or SLC16A3.
- Diglyceride [extracellular] ⇌ Diglyceride [cytoplasm]. Diacylglycerol Transport, no gene assigned.
- Deoxycytidylic Acid [extracellular] ⇌ Deoxycytidylic Acid [cytoplasm]. Transport of dCMP, no gene assigned.
- ATP [cytoplasm] + Dodecanoic Acid [cytoplasm] + H2O [cytoplasm] → ADP [cytoplasm] + Dodecanoic Acid [extracellular] + H+ [cytoplasm] + Orthophosphate [cytoplasm]. Transport of Laurate by Active Transport, no gene assigned. PMID 23104810. energy required for efflux of long chain fatty acids. We surmised that E. coli already possesses the ability to secrete FFA via native drug efflux pumps or other transport machinery and sought to identify the genes responsible in this study such that they could be overexpressed to allow improved production of FFA.
- Glycochenodeoxycholate [extracellular] ⇌ Glycochenodeoxycholate [cytoplasm]. Bile Acid Intracellular Transport, no gene assigned. unknown mechanism, however bile acids need to be secreted out of the cell NJ
- Dehydroascorbide [extracellular] ⇌ Dehydroascorbide [cytoplasm]. Dehydroascorbate Transport (Uniport), encoded by SLC2A3 or SLC2A1 or SLC2A4.
- Dihydroxyacetone Phosphate [extracellular] ⇌ Dihydroxyacetone Phosphate [cytoplasm]. Transport of Dihydroxyacetone Phosphate, no gene assigned.
- 6,7-Dihydrobiopterin [cytoplasm] ⇌ 6,7-Dihydrobiopterin [extracellular]. Transport of 6,7-Dihydrobiopterin, no gene assigned. PMID 24870542. curation of Harvey. Addition of new rxns to Recon for enabling accurate whole-body physiology. Genes/proteins for the metabolic reactions occurance in the respective organ come from Human proteome data by Kim et al. Corresponding metabolites needed to be mentioned with transport reactions.
- 2,6 Dimethylheptanoyl Carnitine [cytoplasm] ⇌ 2,6 Dimethylheptanoyl Carnitine [extracellular]. Transport of 2, 6 Dimethylheptanoyl Carnitine, Extracellular, no gene assigned. PMID 9299016. unknown mechanism for transport -see PMID 9299016, identifies 2,6-dimethylheptanoyl carnitine in the urine! NJ
- ATP [cytoplasm] + Dodecanedioic Acid [cytoplasm] + H2O [cytoplasm] → ADP [cytoplasm] + Dodecanedioic Acid [extracellular] + H+ [cytoplasm] + Orthophosphate [cytoplasm]. Transport of Dodecanedioic Acid by FATP, no gene assigned. ABC transport for long chain fatty acids
- Dodecanedioic Acid [cytoplasm] ⇌ Dodecanedioic Acid [extracellular]. Transport of Dodecanedioic Acid by Diffusion, no gene assigned.
- ATP [cytoplasm] + Dopamine-3-O-Glucuronide [cytoplasm] + H2O [cytoplasm] → ADP [cytoplasm] + Dopamine-3-O-Glucuronide [extracellular] + H+ [cytoplasm] + Orthophosphate [cytoplasm]. Dopamine 3-O-Glucuronide Transport (EC 3.6.3.44), encoded by ABCC1. PMID 8640791. Dopamine glucuronides were found in the CSF. MRP1 can transport glucuronide conjugates
- ATP [cytoplasm] + Dopamine-4-O-Glucuronide [cytoplasm] + H2O [cytoplasm] → ADP [cytoplasm] + Dopamine-4-O-Glucuronide [extracellular] + H+ [cytoplasm] + Orthophosphate [cytoplasm]. Dopamine 4-O-Glucuronide Transport (EC 3.6.3.44), encoded by ABCC1. dopamine glucuronides were found in the CSF
- Dopamine 4-O-Sulphate [cytoplasm] → Dopamine 4-O-Sulphate [extracellular]. Dopamine 4-0-Sulfate Transport (Diffusion), no gene assigned. PMID 23826355. Dopamine sulphate conjugates were found in the human brain microdyalisis and CSF.
- Dopamine 3-O-Sulfate [cytoplasm] → Dopamine 3-O-Sulfate [extracellular]. Transport of Dopamine 3-0-Sulfate (Diffusion), no gene assigned. SAB excretion of dopamine sulfate
- 2-Deoxy-D-Ribose [extracellular] ⇌ 2-Deoxy-D-Ribose [cytoplasm]. Transport of Deoxyribose via Diffusion, no gene assigned. PMID 9693094.
- Desmosterol [cytoplasm] → Desmosterol [extracellular]. Transport of Desmosterol, Extracellular Space, within Lipoproteins, no gene assigned. PMID 10998465. Lipids, retinyl palmitate, squalene and non-cholesterol sterols were measured at baseline and after 3, 4, 6, 9, 12 and 24 h postprandially in plasma, chylomicron, VLDL and VLDL bottom and, in six randomly chosen subjects, also in IDL, LDL and HDL. In the fasting samples, squalene was mainly transported in LDL and HDL, whereas in squalene-supplemented postprandium most of squalene was carried in the triglyceride-rich lipoproteins. Postprandial squalene and retinyl palmitate curves closely resembled each other. After the squalene-enriched dietary fat load, squalene was significantly increased co
- Phosphorylase-Limit Dextrin (Glycogenin-1,6{4[1,4-Glc], 4[1,4-Glc]}) [cytoplasm] ⇌ Phosphorylase-Limit Dextrin (Glycogenin-1,6{4[1,4-Glc], 4[1,4-Glc]}) [extracellular]. Transport of Phosphorylase-Limit Dextrin, no gene assigned. found in diet (FDB012148).
- ATP [cytoplasm] + 16Alpha-Hydroxydehydroepiandrosterone [cytoplasm] + H2O [cytoplasm] → ADP [cytoplasm] + 16Alpha-Hydroxydehydroepiandrosterone [extracellular] + H+ [cytoplasm] + Orthophosphate [cytoplasm]. Transport of 16Alpha-Hydroxydehydroepiandrosterone, Extracellular, encoded by ABCB1. PMID 15290871. Our studies indicate that several sex-steroid hormones are substrates for P-gp-mediated transport and are also able to induce P-gp expression at both the protein and mRNA level in vitro. Stimulation of P-gp ATPase catalytic activity by steroid hormones was also observed, suggesting physical interactions and identifying a need for further investigations to understand the in vivo effects of endogenous and synthetic steroid hormones on the expression and function of P-gp.
- ATP [cytoplasm] + Trans,Cis,Cis-2,11,14-Eicosatrienoic Acid [cytoplasm] + H2O [cytoplasm] → ADP [cytoplasm] + Trans,Cis,Cis-2,11,14-Eicosatrienoic Acid [extracellular] + H+ [cytoplasm] + Orthophosphate [cytoplasm]. Transport of Trans, Cis, Cis-2, 11, 14-Eicosatrienoic Acid, no gene assigned. ABC transport for very long chain fatty acids
- Elaidic carnitine [cytoplasm] ⇌ Elaidic carnitine [extracellular]. Transport of Elaidic Carnitine by Diffusion, no gene assigned.
- Elaidic carnitine [cytoplasm] + Sodium [cytoplasm] ⇌ Elaidic carnitine [extracellular] + Sodium [extracellular]. Transport of Elaidic Carnitine, Sodium Symport, no gene assigned. sodium symport of acylcarnitine
- Estradiol [extracellular] ⇌ Estradiol [cytoplasm]. Transport of Estradiol, no gene assigned.
- ATP [cytoplasm] + Estriol [cytoplasm] + H2O [cytoplasm] → ADP [cytoplasm] + Estriol [extracellular] + H+ [cytoplasm] + Orthophosphate [cytoplasm]. Transport of Estriol, no gene assigned. bile constituent
- Estriol [cytoplasm] ⇌ Estriol [extracellular]. HMR 9176, no gene assigned.
- ATP [cytoplasm] + Estrone [cytoplasm] + H2O [cytoplasm] → ADP [cytoplasm] + Estrone [extracellular] + H+ [cytoplasm] + Orthophosphate [cytoplasm]. Transport of Estrone, Extracellular, no gene assigned. Our studies indicate that several sex-steroid hormones are substrates for P-gp-mediated transport and are also able to induce P-gp expression at both the protein and mRNA level in vitro. Stimulation of P-gp ATPase catalytic activity by steroid hormones was also observed, suggesting physical interactions and identifying a need for further investigations to understand the in vivo effects of endogenous and synthetic steroid hormones on the expression and function of P-gp. Transport mechsniam similar to estrone-sulphate is assumed.
- Ethanolamine Phosphate [extracellular] ⇌ Ethanolamine Phosphate [cytoplasm]. Transport of Ethanolamine Phosphate, no gene assigned.
- Ethanolamine [extracellular] ⇌ Ethanolamine [cytoplasm]. Ethanolamine Transport via Diffusion, Extracellular, no gene assigned. taken from RBC model
- Ethylmalonic Acid [cytoplasm] → Ethylmalonic Acid [extracellular]. Transport of Ethylmalonic Acid, no gene assigned. no evidence found for such reaction, but detected in urine (HMDB00622)
- Ethanol [extracellular] ⇌ Ethanol [cytoplasm]. Ethanol Reversible Transport, no gene assigned.
- F1Alpha [extracellular] ⇌ F1Alpha [lysosome]. Transport of F1Alpha, Lysosomal, no gene assigned.
- F1Alpha [extracellular] ⇌ F1Alpha [Golgi]. Transport of F1Alpha, Golgi Apparatus, no gene assigned.
- Hexadecanoate (N-C16:0) [cytoplasm] + Sodium [cytoplasm] ⇌ Hexadecanoate (N-C16:0) [extracellular] + Sodium [extracellular]. Fatty Acid Electroneutral Transport, encoded by SLC27A1 or SLC27A4 or SLC27A3. electroneutral transport NJ
- Sodium [cytoplasm] + Octadecanoate (N-C18:0) [cytoplasm] ⇌ Sodium [extracellular] + Octadecanoate (N-C18:0) [extracellular]. Fatty Acid Electroneutral Transport, encoded by SLC27A1. electroneutral transport NJ
- ATP [cytoplasm] + CoA [cytoplasm] + Octadecanoate (N-C18:0) [extracellular] → AMP [cytoplasm] + Diphosphate [cytoplasm] + Stearoyl Coenzyme A (N-C18:0 Coenzyme A) [cytoplasm]. Uptake of Octadecanoate (N-C18:0) (EC 6.2.1.3), no gene assigned.
- D-Fructose 1,6-Bisphosphate [cytoplasm] ⇌ D-Fructose 1,6-Bisphosphate [extracellular]. Transport to Extracellular Space, no gene assigned. evidence of uptake by in cardiomyocytes, epithelial cell, endothelial cell
- Iron (Fe2+) [extracellular] → Iron (Fe2+) [cytoplasm]. Transport of Iron (Fe2+), no gene assigned. PMID 12440707.
- Formyl-N-Acetyl-5-Methoxykynurenamine [cytoplasm] ⇌ Formyl-N-Acetyl-5-Methoxykynurenamine [extracellular]. Formyl-N-Acetyl-5-Methoxykynurenamine Diffusion, Cytosol, no gene assigned. Alliphatic metabolite, like melatonin, which facilitates passive diffusion across cell membranes. Melatonin derivative, therefore, mostly synthsied by the pineal gland and released through passive diffusion.
- Fumarate [extracellular] ⇌ Fumarate [cytoplasm]. Transport of Fumarate, no gene assigned.
- Glycerophosphocholine [extracellular] ⇌ Glycerophosphocholine [cytoplasm]. Transport of Glycerophosphocholine, no gene assigned.
- D-Galactosamine [extracellular] ⇌ D-Galactosamine [cytoplasm]. Galactosamine Import, no gene assigned. Systematic prediction of health-relevant human-microbial co-metabolism through a computational framework
- D-Galactose [extracellular] ⇌ D-Galactose [cytoplasm]. Galactose Transport (Uniport), encoded by SLC2A8 or SLC2A1 or SLC2A3 or SLC2A2 or SLC2A10.
- Galactitol [cytoplasm] ⇌ Galactitol [extracellular]. Transport of Galactitol, no gene assigned. no evidence for such reaction,diffusion is assumed.
- D-Glucosamine [extracellular] ⇌ D-Glucosamine [cytoplasm]. Glucosamine Transport (Uniport), encoded by SLC2A1 or SLC2A4 or SLC2A2.
- Globoside [cytoplasm] ⇌ Globoside [extracellular]. Globoside Transport, no gene assigned. unknown mechanism for transport - not known if it is energy dependent or not, recycling and IC transport is important to get it to other areas of the cell (e.g. plasma membrane) - The goal of this transporter is to get globoside to the EC plasma membrane NJ
- Glycocholate [extracellular] ⇌ Glycocholate [cytoplasm]. Bile Acid Intracellular Transport, no gene assigned. unknown mechanism, however bile acids need to be secreted out of the cell NJ
- D-Glucose [endoplasmic_reticulum] → D-Glucose [extracellular]. Glucose Transport via Membrane Vesicle, no gene assigned. PMID 11882499.
- D-Glucose [extracellular] ⇌ D-Glucose [cytoplasm]. Glucose Transport (Uniport), encoded by SLC2A11 or SLC2A4 or SLC2A9 or SLC2A12 or SLC2A1 or SLC2A6 or SLC2A8 or SLC2A2 or SLC2A7 or SLC2A14 or SLC2A3 or SLC2A10.
- D-Gluconate [cytoplasm] ⇌ D-Gluconate [extracellular]. Assumed Passive Diffusion into Extracellular Space, no gene assigned. no evidence found for specific transporter
- D-Glucuronate [extracellular] ⇌ D-Glucuronate [cytoplasm]. Transport of D-Glucuronate, no gene assigned.
- Chloride [extracellular] + L-Glutamate [extracellular] + Sodium [extracellular] → Chloride [cytoplasm] + L-Glutamate [cytoplasm] + Sodium [cytoplasm]. Glutamate Transport by B0At3, encoded by SLC6A18 and CLTRN.
- ATP [cytoplasm] + Gamma-L-Glutamyl-L-Cysteine [cytoplasm] + H2O [cytoplasm] → ADP [cytoplasm] + Gamma-L-Glutamyl-L-Cysteine [extracellular] + H+ [cytoplasm] + Orthophosphate [cytoplasm]. Transport (ATP-Dependent) into Extracellular Space, no gene assigned. PMID 12897433. ATP depedent transport
- Glutaconate [cytoplasm] → Glutaconate [extracellular]. Transport of Glutaconate, Extracellular, no gene assigned. no evidence found for such reaction, but detected in urine (HMDB00620)
- Glyoxylate [cytoplasm] → Glyoxylate [extracellular]. Transport of Glyoxylate, Extracellular, no gene assigned. The distribution of glyoxylate cycle enzymes between peroxisomal matrix and cytosol implies that within one cycle the peroxisomal membrane has to be crossed by various metabolites (Fig. 4). The mechanisms how such small organic metabolites are transported across the peroxisomal membrane are still a matter of debate. Early investigations indicated that yeast peroxisomes contain channels [70], [71] and [72] and allow free diffusion of metabolites. This is in accordance with experimental results from plants [73] or more recently from mammals [74] suggesting porin-like proteins in the peroxisomal 
- D-Glyceraldehyde [extracellular] + Sodium [extracellular] ⇌ D-Glyceraldehyde [cytoplasm] + Sodium [cytoplasm]. Transport of Glyceraldehyde, no gene assigned.
- D-Glycerate [cytoplasm] ⇌ D-Glycerate [extracellular]. Transport of D-Glycerate, Diffusion, no gene assigned. PMID 9776.
- (S)-Glycerate [cytoplasm] → (S)-Glycerate [extracellular]. Secretion of L-Glycerate, no gene assigned. PMID 9604805.
- Glycerol 2-Phosphate ⇌ Glycerol 3-Phosphate in the cytoplasm. Formation of Glycerol-3-Phosphate (EC 3.1.1.4), no gene assigned.
- Glycerol 3-Phosphate [extracellular] ⇌ Glycerol 3-Phosphate [cytoplasm]. Transport of Glycerophosphoric Acid, no gene assigned.
- Glycerol 2-Phosphate [cytoplasm] + 2 H+ [cytoplasm] ⇌ Glycerol 2-Phosphate [extracellular] + 2 H+ [extracellular]. Transport of Glycerol-2-Phosphate, no gene assigned. no evidence found for such transport. Glycerol-2-phosphate is a charged molecule, so proton symport is suggested
- Glycolate [cytoplasm] ⇌ Glycolate [extracellular]. Diffusion of Glycolate, no gene assigned. Glycolic acid (or hydroxyacetic acid) is the smallest alpha-hydroxy acid (AHA). In its pure form, glycolic acid is a colorless crystalline solid. Due to its excellent capability to penetrate skin, glycolic acid finds applications in skin care products, most often as a chemical peel. Glycolic acid is also used for tattoo removal. (HMDB00115). No evidence for such reaction, diffusion is assumed.
- Glycerol [extracellular] ⇌ Glycerol [cytoplasm]. Difussion of Glycerol Accross the Brush Border Membrane, no gene assigned.
- Glycylproline + H2O ⇌ Glycine + L-Proline in the cytoplasm. Hydrolysis of Prolylglycine (EC 3.4.13.18), encoded by PEPD.
- H2O + L-Prolinylglycine ⇌ Glycine + L-Proline in the cytoplasm. Hydrolysis of Glycylproline, encoded by PEPD. PMID 15552267.
- L-Alanine [extracellular] + Glycine [cytoplasm] + Sodium [extracellular] → L-Alanine [cytoplasm] + Glycine [extracellular] + Sodium [cytoplasm]. Y+Lat2 Utilized Transport, encoded by SLC7A6.
- L-Alanine [cytoplasm] + Glycine [extracellular] + Sodium [extracellular] → L-Alanine [extracellular] + Glycine [cytoplasm] + Sodium [cytoplasm]. Y+Lat2 Utilized Transport, encoded by SLC7A6.
- L-Alanine [extracellular] + Sodium [extracellular] → L-Alanine [cytoplasm] + Sodium [cytoplasm]. Alanine-Sodium Symporter, encoded by SLC38A2 or SLC7A2 or SLC6A14 or SLC7A1 or SLC38A1 or SLC38A4 or SLC7A3 or (SLC6A19 and CLTRN) or (SLC6A19 and ACE2). tv Mendz pg. 201 Reversibility is unclear.
- L-Alanine [cytoplasm] + L-Methionine [extracellular] + Sodium [extracellular] → L-Alanine [extracellular] + L-Methionine [cytoplasm] + Sodium [cytoplasm]. Y+Lat2 Utilized Transport, encoded by SLC7A6.
- L-Alanine [extracellular] + L-Arginine [cytoplasm] + H+ [extracellular] → L-Alanine [cytoplasm] + L-Arginine [extracellular] + H+ [cytoplasm]. Transport of Alanine by Y+Lat1 Or Y+Lat2 with Symporter of H, encoded by (SLC3A2 and SLC7A6) or (SLC7A7 and SLC3A2).
- L-Alanine [cytoplasm] + Sodium [extracellular] + L-Tryptophan [extracellular] → L-Alanine [extracellular] + Sodium [cytoplasm] + L-Tryptophan [cytoplasm]. Y+Lat2 Utilized Transport, encoded by SLC7A6.
- L-Alanine [extracellular] + L-Methionine [cytoplasm] + Sodium [extracellular] → L-Alanine [cytoplasm] + L-Methionine [extracellular] + Sodium [cytoplasm]. Y+Lat2 Utilized Transport, encoded by SLC7A6.
- L-Alanine [cytoplasm] + Sodium [extracellular] + L-Phenylalanine [extracellular] → L-Alanine [extracellular] + Sodium [cytoplasm] + L-Phenylalanine [cytoplasm]. Y+Lat2 Utilized Transport, encoded by SLC7A6.
- L-Alanine [extracellular] + Sodium [extracellular] + L-Tryptophan [cytoplasm] → L-Alanine [cytoplasm] + Sodium [cytoplasm] + L-Tryptophan [extracellular]. Y+Lat2 Utilized Transport, encoded by SLC7A6.
- L-Alanine [cytoplasm] + Sodium [extracellular] + L-Tyrosine [extracellular] → L-Alanine [extracellular] + Sodium [cytoplasm] + L-Tyrosine [cytoplasm]. Y+Lat2 Utilized Transport, encoded by SLC7A6.
- L-Alanine [extracellular] + Sodium [extracellular] + L-Phenylalanine [cytoplasm] → L-Alanine [cytoplasm] + Sodium [cytoplasm] + L-Phenylalanine [extracellular]. Y+Lat2 Utilized Transport, encoded by SLC7A6.
- L-Alanine [cytoplasm] + L-Leucine [extracellular] + Sodium [extracellular] → L-Alanine [extracellular] + L-Leucine [cytoplasm] + Sodium [cytoplasm]. Y+Lat2 Utilized Transport, encoded by SLC7A6.
- L-Alanine [extracellular] + Sodium [extracellular] + L-Tyrosine [cytoplasm] → L-Alanine [cytoplasm] + Sodium [cytoplasm] + L-Tyrosine [extracellular]. Y+Lat2 Utilized Transport, encoded by SLC7A6.
- L-Alanine [cytoplasm] + Sodium [extracellular] + L-Proline [extracellular] → L-Alanine [extracellular] + Sodium [cytoplasm] + L-Proline [cytoplasm]. Y+Lat2 Utilized Transport, encoded by SLC7A6.
- L-Alanine [extracellular] + L-Leucine [cytoplasm] + Sodium [extracellular] → L-Alanine [cytoplasm] + L-Leucine [extracellular] + Sodium [cytoplasm]. Y+Lat2 Utilized Transport, encoded by SLC7A6.
- L-Alanine [cytoplasm] + Sodium [extracellular] + L-Valine [extracellular] → L-Alanine [extracellular] + Sodium [cytoplasm] + L-Valine [cytoplasm]. Y+Lat2 Utilized Transport, encoded by SLC7A6.
- L-Alanine [extracellular] + Sodium [extracellular] + L-Proline [cytoplasm] → L-Alanine [cytoplasm] + Sodium [cytoplasm] + L-Proline [extracellular]. Y+Lat2 Utilized Transport, encoded by SLC7A6.
- L-Alanine [cytoplasm] + L-Homoserine [extracellular] + Sodium [extracellular] → L-Alanine [extracellular] + L-Homoserine [cytoplasm] + Sodium [cytoplasm]. Y+Lat2 Utilized Transport, encoded by SLC7A6.
- L-Alanine [extracellular] + Sodium [extracellular] + L-Valine [cytoplasm] → L-Alanine [cytoplasm] + Sodium [cytoplasm] + L-Valine [extracellular]. Y+Lat2 Utilized Transport, encoded by SLC7A6.
- L-Alanine [cytoplasm] + L-Isoleucine [extracellular] + Sodium [extracellular] → L-Alanine [extracellular] + L-Isoleucine [cytoplasm] + Sodium [cytoplasm]. Y+Lat2 Utilized Transport, encoded by SLC7A6.
- L-Alanine [extracellular] + L-Homoserine [cytoplasm] + Sodium [extracellular] → L-Alanine [cytoplasm] + L-Homoserine [extracellular] + Sodium [cytoplasm]. Y+Lat2 Utilized Transport, encoded by SLC7A6.
- L-Homoserine [extracellular] + Sodium [extracellular] → L-Homoserine [cytoplasm] + Sodium [cytoplasm]. L-Homoserine via Sodium Symport, encoded by SLC7A1 or SLC7A3 or SLC7A2.
- Glycine [extracellular] + L-Homoserine [cytoplasm] + Sodium [extracellular] → Glycine [cytoplasm] + L-Homoserine [extracellular] + Sodium [cytoplasm]. Y+Lat2 Utilized Transport, encoded by SLC7A6.
- L-Glutamine [extracellular] + Glycine [cytoplasm] + Sodium [extracellular] → L-Glutamine [cytoplasm] + Glycine [extracellular] + Sodium [cytoplasm]. Y+Lat2 Utilized Transport, encoded by SLC7A6.
- L-Glutamine [cytoplasm] + Glycine [extracellular] + Sodium [extracellular] → L-Glutamine [extracellular] + Glycine [cytoplasm] + Sodium [cytoplasm]. Y+Lat2 Utilized Transport, encoded by SLC7A6.
- L-Glutamine [extracellular] + Sodium [extracellular] → L-Glutamine [cytoplasm] + Sodium [cytoplasm]. Transport of L-Glutamine via Sodium Symport, Reversible, encoded by SLC38A1 or SLC6A14 or SLC38A2 or SLC38A4 or (SLC6A19 and CLTRN) or (SLC6A19 and ACE2).
- L-Glutamine [cytoplasm] + L-Methionine [extracellular] + Sodium [extracellular] → L-Glutamine [extracellular] + L-Methionine [cytoplasm] + Sodium [cytoplasm]. Y+Lat2 Utilized Transport, encoded by SLC7A6.
- L-Arginine [cytoplasm] + L-Glutamine [extracellular] + H+ [extracellular] → L-Arginine [extracellular] + L-Glutamine [cytoplasm] + H+ [cytoplasm]. Transport of Glutamine by Y+Lat1 Or Y+Lat2 with Symporter of H, encoded by (SLC3A2 and SLC7A6) or (SLC7A7 and SLC3A2).
- L-Arginine [extracellular] + L-Lysine [cytoplasm] → L-Arginine [cytoplasm] + L-Lysine [extracellular]. Arginine/Lysine Exchanger (Arg In), encoded by SLC7A6 and SLC3A2. PMID 14770310. SAB see PMID 14770310
- L-Arginine [extracellular] ⇌ L-Arginine [cytoplasm]. L-Arginine Transport via Diffusion, encoded by SLC7A1 or SLC7A2 or SLC7A3. taken from RBC model
- L-Arginine [cytoplasm] + L-Histidine [extracellular] + Sodium [extracellular] → L-Arginine [extracellular] + L-Histidine [cytoplasm] + Sodium [cytoplasm]. Transport of L-Histidine by Y+Lat1 Or Y+Lat2 Transporters, encoded by (SLC3A2 and SLC7A6) or (SLC7A7 and SLC3A2).
- N(1)-Acetylspermidine [cytoplasm] + L-Arginine [extracellular] → N(1)-Acetylspermidine [extracellular] + L-Arginine [cytoplasm]. Transport by Y+Lat-2 into Extracellular Space, encoded by SLC7A6 and SLC3A2. PMID 18660501. Transport by DAX, which is a heterodimer composed of SLC3A2 and a y+ LAT light chain
- L-Arginine [cytoplasm] + H+ [extracellular] + L-Histidine [extracellular] → L-Arginine [extracellular] + H+ [cytoplasm] + L-Histidine [cytoplasm]. Transport of Histidine by Y+Lat1 Or Y+Lat2 with Symporter of H, encoded by (SLC3A2 and SLC7A6) or (SLC7A7 and SLC3A2).
- L-Arginine [extracellular] + Ornithine [cytoplasm] ⇌ L-Arginine [cytoplasm] + Ornithine [extracellular]. Y+Lat2 Utilized Transport, encoded by SLC7A6.
- L-Arginine [cytoplasm] + H+ [extracellular] + L-Leucine [extracellular] → L-Arginine [extracellular] + H+ [cytoplasm] + L-Leucine [cytoplasm]. Transport of Leucine by Y+Lat1 Or Y+Lat2 with Symporter of H, encoded by (SLC3A2 and SLC7A6) or (SLC7A7 and SLC3A2).
- L-Arginine [extracellular] + L-Histidine [cytoplasm] ⇌ L-Arginine [cytoplasm] + L-Histidine [extracellular]. Y+Lat2 Utilized Transport, encoded by SLC7A6.
- L-Arginine [cytoplasm] + H+ [extracellular] + L-Methionine [extracellular] → L-Arginine [extracellular] + H+ [cytoplasm] + L-Methionine [cytoplasm]. Transport of Methionine by Y+Lat1 Or Y+Lat2 with Symporter of H, encoded by (SLC3A2 and SLC7A6) or (SLC7A7 and SLC3A2).
- L-Arginine [extracellular] + L-Citrulline [cytoplasm] ⇌ L-Arginine [cytoplasm] + L-Citrulline [extracellular]. Y+Lat2 Utilized Transport, encoded by SLC7A6.
- L-Arginine [cytoplasm] + H+ [extracellular] + L-Phenylalanine [extracellular] → L-Arginine [extracellular] + H+ [cytoplasm] + L-Phenylalanine [cytoplasm]. Transport of Phenylalanine by Y+Lat1 Or Y+Lat2 with Symport of H, encoded by (SLC3A2 and SLC7A6) or (SLC7A7 and SLC3A2).
- 3-Methylhistidine [extracellular] + L-Phenylalanine [cytoplasm] ⇌ 3-Methylhistidine [cytoplasm] + L-Phenylalanine [extracellular]. Transport of Methyl-Histidine by System L Transport (Lat2), no gene assigned. PMID 2506342. If these effects were truly competitive then 3-methylhistidine may be transferred across cell membranes by carrier(s) responsible for glutamine, asparagine and histidine transfer (system N) and/or systems L and ASC. If transport is via the glutamine carrier then the interference by leucine (a system L substrate) and cysteine (a typical ASC substrate) could be non-competitive as occurs in the case of the uptake of glutamine itself (Hundal et al. 1987).
- 3-Methylhistidine [cytoplasm] + Sodium [cytoplasm] ⇌ 3-Methylhistidine [extracellular] + Sodium [extracellular]. Transport of Methyl-Histidine by System N Transport, no gene assigned. PMID 2506342. If these effects were truly competitive then 3-methylhistidine may be transferred across cell membranes by carrier(s) responsible for glutamine, asparagine and histidine transfer (system N) and/or systems L and ASC. If transport is via the glutamine carrier then the interference by leucine (a system L substrate) and cysteine (a typical ASC substrate) could be non-competitive as occurs in the case of the uptake of glutamine itself (Hundal et al. 1987).
- 3-Methylhistidine [extracellular] + L-Leucine [cytoplasm] ⇌ 3-Methylhistidine [cytoplasm] + L-Leucine [extracellular]. Transport of Methyl-Histidine by System L Transport (Lat1), no gene assigned. PMID 2506342. If these effects were truly competitive then 3-methylhistidine may be transferred across cell membranes by carrier(s) responsible for glutamine, asparagine and histidine transfer (system N) and/or systems L and ASC. If transport is via the glutamine carrier then the interference by leucine (a system L substrate) and cysteine (a typical ASC substrate) could be non-competitive as occurs in the case of the uptake of glutamine itself (Hundal et al. 1987).
- 3-O-Methyldopa [extracellular] + L-Leucine [cytoplasm] ⇌ 3-O-Methyldopa [cytoplasm] + L-Leucine [extracellular]. Transport of 3-O-Methyldopa, no gene assigned. PMID 2095572. These results indicated that the transcellular transport of L-alpha-methyldopa (L-alpha-MD) through the polarized Caco-2 cell monolayer was carrier mediated via the large neutral amino acid (LNAA) carrier. The similarities in the characteristics of L-alpha-MD transport exhibited by the Caco-2 model system and other intestinal models in vitro further substantiate the usefulness of this cell culture model for studying the intestinal transport of nutrients and drugs.
- L-Leucine [extracellular] + Sodium [extracellular] → L-Leucine [cytoplasm] + Sodium [cytoplasm]. Transport of L-Leucine via Sodium Symport, encoded by SLC38A1 or SLC7A3 or SLC3A2 or SLC7A2 or SLC7A1 or SLC6A14 or SLC38A4 or (SLC6A19 and CLTRN) or (SLC6A19 and ACE2).
- H2O + Leucylleucine ⇌ 2 L-Leucine in the cytoplasm. Hydrolysis of Leucylleucine (EC 3.4.13), encoded by LAP3.
- Glycine [extracellular] + L-Leucine [cytoplasm] + Sodium [extracellular] → Glycine [cytoplasm] + L-Leucine [extracellular] + Sodium [cytoplasm]. Y+Lat2 Utilized Transport, encoded by SLC7A6.
- Glycine [cytoplasm] + Sodium [extracellular] + L-Serine [extracellular] → Glycine [extracellular] + Sodium [cytoplasm] + L-Serine [cytoplasm]. Y+Lat2 Utilized Transport, encoded by SLC7A6.
- Glycine [extracellular] + Sodium [extracellular] → Glycine [cytoplasm] + Sodium [cytoplasm]. Transport of Glycine via Sodium Symport, encoded by SLC38A1 or SLC6A14 or SLC38A2 or SLC38A4 or (SLC6A19 and CLTRN) or (SLC6A19 and ACE2). SAB irreversible
- Glycine [cytoplasm] + L-Methionine [extracellular] + Sodium [extracellular] → Glycine [extracellular] + L-Methionine [cytoplasm] + Sodium [cytoplasm]. Y+Lat2 Utilized Transport, encoded by SLC7A6.